Pathway: Degradation of flavonoids - Acidipropionibacterium acidipropionici CGMCC 1.2230
KEGG pathway aaci00946
Organism: Acidipropionibacterium acidipropionici CGMCC 1.2230 (Prokaryotes > Bacteria > Actinomycetota > Acidipropionibacterium)
Projected from a reference pathway through KEGG orthologs, so not all of it need apply to this organism.
Class: Metabolism > Biosynthesis of other secondary metabolites

Reactions
- Daidzin => Daidzein. Daidzin + H2O <=> Daidzein + beta-D-Glucose (R13051, EC 3.2.1.21). Catalysed by beta-glucosidase: ASQ49_06245, ASQ49_11920; beta-glucosidase: ASQ49_06685, ASQ49_12470.
- Genistin => Genistein. Genistin + H2O <=> Genistein + beta-D-Glucose (R13052, EC 3.2.1.21). Catalysed by beta-glucosidase: ASQ49_06245, ASQ49_11920; beta-glucosidase: ASQ49_06685, ASQ49_12470.
- Rutin => Isoquercitrin. Rutin + H2O <=> Isoquercitrin + beta-L-Rhamnose (R13063, EC 3.2.1.40). Catalysed by alpha-L-rhamnosidase: ASQ49_01940.
- Isoquercitrin => Quercetin. Isoquercitrin + H2O <=> Quercetin + beta-D-Glucose (R13065, EC 3.2.1.21). Catalysed by beta-glucosidase: ASQ49_06245, ASQ49_11920; beta-glucosidase: ASQ49_06685, ASQ49_12470.
- Naringin => Naringenin 7-O-beta-D-glucoside. Naringin + H2O <=> Naringenin 7-O-beta-D-glucoside + beta-L-Rhamnose (R13064, EC 3.2.1.40). Catalysed by alpha-L-rhamnosidase: ASQ49_01940.
- Naringenin 7-O-beta-D-glucoside => Naringenin. Naringenin 7-O-beta-D-glucoside + H2O <=> Naringenin + beta-D-Glucose (R13081, EC 3.2.1.21). Catalysed by beta-glucosidase: ASQ49_06245, ASQ49_11920; beta-glucosidase: ASQ49_06685, ASQ49_12470.
